One subsystem of AGORA2 Klebsiella pneumoniae VAKPC276, a genome-scale metabolic model of Klebsiella pneumoniae VAKPC276, version 2.01: 29 reactions and 21 genes.
Reactions are grouped by the subsystem they have in other AGORA2 strains.

1. ATP synthase (four protons for one ATP), periplasmatic
   ADP [cytoplasm] + 4 H+ [periplasm] + phosphate [cytoplasm] => ATP [cytoplasm] + H2O [cytoplasm] + 3 H+ [cytoplasm]

2. cytochrome oxidase bd (ubiquinol-8: 2 protons), periplasmatic
   2 H+ [cytoplasm] + 0.5 O2 [cytoplasm] + Ubiquinol-8 [cytoplasm] => H2O [cytoplasm] + 2 H+ [periplasm] + Ubiquinone-8 [cytoplasm]

3. formate dehydrogenase (quinone-8: 2 protons), periplasmatic
   Formate [cytoplasm] + 3 H+ [cytoplasm] + Ubiquinone-8 [cytoplasm] => CO2 [cytoplasm] + 2 H+ [periplasm] + Ubiquinol-8 [cytoplasm]

4. FMNH2-dependent monooxygenase, EC 1.14.14.5
   Reduced FMN + Isethionic acid + O2 => FMN + glycolaldehyde + H2O + H+ + Sulfite  (cytoplasm)
   Genes: WP_004151832.1 or WP_002898293.1 or HK39_RS02995 or HK39_RS24990 or WP_002915347.1 or HK39_RS05385
   MetaNetX MNXR82815

5. FMNH2-dependent monooxygenase (methanesulfonate), EC 1.14.14.34, 1.14.14.5, 1.14.14.
   Reduced FMN + methanesulfonate + O2 => formaldehyde + FMN + H2O + H+ + Sulfite  (cytoplasm)
   Genes: WP_004151832.1 or WP_002898293.1 or HK39_RS02995 or HK39_RS05385 or HK39_RS24990 or WP_002915347.1
   MetaNetX MNXR82816

6. FMNH2-dependent monooxygenase (ethanesulfonate)
   ethanesulfonate + Reduced FMN + O2 => Acetaldehyde + FMN + H2O + H+ + Sulfite  (cytoplasm)
   Genes: WP_002915347.1 or HK39_RS24990 or HK39_RS05385 or WP_002898293.1 or WP_004151832.1 or HK39_RS02995
   MetaNetX MNXR82817

7. FMNH2-dependent monooxygenase (butanesulfonate), EC 1.14.14.5
   butanesulfonate + Reduced FMN + O2 => Butanal + FMN + H2O + H+ + Sulfite  (cytoplasm)
   Genes: WP_002898293.1 or WP_004151832.1 or HK39_RS02995 or HK39_RS05385 or WP_002915347.1 or HK39_RS24990
   MetaNetX MNXR82818

8. FMN-dependent monooxygenase (hexanesulfonate)
   Reduced FMN + hexanesulfonate + O2 => FMN + H2O + H+ + hexanal + Sulfite  (cytoplasm)
   Genes: HK39_RS24990 or WP_002915347.1 or HK39_RS05385 or HK39_RS02995 or WP_002898293.1 or WP_004151832.1
   MetaNetX MNXR94327

9. FMNH2-dependent monooxygenase (sulfoacetate)
   Reduced FMN + O2 + sulfoacetate => FMN + glyoxylate + H2O + H+ + Sulfite  (cytoplasm)
   Genes: WP_002898293.1 or WP_004151832.1 or HK39_RS02995 or WP_002915347.1 or HK39_RS24990 or HK39_RS05385
   MetaNetX MNXR82820

10. Fe2 NAD oxidoreductase
   2 Fe2+ + H+ + NAD+ <=> 2 Fe3+ + NADH  (cytoplasm)
   Genes: HK39_RS07780
   MetaNetX MNXR7459

11. flavin reductase (NAD), EC 1.5.1.36, 1.5.1.41
   H+ + NADH + Riboflavin => NAD+ + Reduced riboflavin  (cytoplasm)
   Genes: HK39_RS24130
   MetaNetX MNXR82867

12. frdo, EC 1.18.1.2
   Reduced ferredoxin + NADP+ => Oxidized ferredoxin + H+ + NADPH  (cytoplasm)
   Genes: WP_002898475.1 or WP_002922904.1 or HK39_RS08315

13. hydrogenase (ubiquinone-8: 2 protons), periplasmatic
   Hydrogen [cytoplasm] + 2 H+ [cytoplasm] + Ubiquinone-8 [cytoplasm] => 2 H+ [periplasm] + Ubiquinol-8 [cytoplasm]

14. NADH dehydrogenase (ubiquinone-8 ), EC 1.6.5.3
   H+ + NADH + Ubiquinone-8 => NAD+ + Ubiquinol-8  (cytoplasm)
   Genes: WP_002900778.1 or HK39_RS17095
   MetaNetX MNXR83430

15. NADH dehydrogenase (ubiquinone-8 & 3.5 protons), periplasmatic
   4.5 H+ [cytoplasm] + NADH [cytoplasm] + Ubiquinone-8 [cytoplasm] => 3.5 H+ [periplasm] + NAD+ [cytoplasm] + Ubiquinol-8 [cytoplasm]

16. Nitrate reductase (Ubiquinol-8), periplasmatic
   2 H+ [cytoplasm] + Nitrate [cytoplasm] + Ubiquinol-8 [cytoplasm] => H2O [cytoplasm] + 2 H+ [periplasm] + Nitrite [cytoplasm] + Ubiquinone-8 [cytoplasm]

17. nitrite Reductase (NADH), EC 1.7.1.15
   5 H+ + 3 NADH + Nitrite => 2 H2O + 3 NAD+ + Ammonium  (cytoplasm)
   Genes: HK39_RS10480 and (HK39_RS13850 or HK39_RS0127405) and HK39_RS13845
   MetaNetX MNXR83471

18. Nitrite reductase (NADP), EC 1.7.1.4
   5 H+ + 3 NADPH + Nitrite => 2 H2O + 3 NADP+ + Ammonium  (cytoplasm)
   Genes: HK39_RS0127405 or HK39_RS13850 or HK39_RS13845
   MetaNetX MNXR83472

19. sn-glycerol 3-phosphate:quinone oxidoreductase
   Glycerol 3-phosphate + Chinone <=> Dihydroxyacetone phosphate + Hydroquinone  (cytoplasm)
   Genes: WP_002920554.1

20. cytochrome oxidase bd (menaquinol-8: 2 protons), periplasmatic
   2 H+ [cytoplasm] + Menaquinol 8 [cytoplasm] + 0.5 O2 [cytoplasm] => H2O [cytoplasm] + 2 H+ [periplasm] + Menaquinone 8 [cytoplasm]

21. NADH dehydrogenase (menaquinone-8 & 0 protons), EC 1.6.5.3
   H+ + Menaquinone 8 + NADH => Menaquinol 8 + NAD+  (cytoplasm)
   Genes: HK39_RS17095 or WP_002900778.1
   MetaNetX MNXR83428

22. Dimethyl sulfoxide reductase (Menaquinol 8), EC 1.8.5.3
   Dimethyl sulfoxide + Menaquinol 8 => Dimethyl sulfide + H2O + Menaquinone 8  (cytoplasm)
   Genes: unknown gene and HK39_RS12375 and (HK39_RS22810 or HK39_RS22805)
   MetaNetX MNXR26703

23. NADH dehydrogenase (menaquinone-8 & 2 protons), periplasmatic
   3 H+ [cytoplasm] + Menaquinone 8 [cytoplasm] + NADH [cytoplasm] => 2 H+ [periplasm] + Menaquinol 8 [cytoplasm] + NAD+ [cytoplasm]

24. Nitrate reductase (Menaquinol-8), periplasmatic
   2 H+ [cytoplasm] + Menaquinol 8 [cytoplasm] + Nitrate [cytoplasm] => H2O [cytoplasm] + 2 H+ [periplasm] + Menaquinone 8 [cytoplasm] + Nitrite [cytoplasm]

25. Trimethylamine N-oxide reductase (menaquinol 8), EC 1.6.6.9
   H+ + Menaquinol 8 + Trimethylamine N-oxide => H2O + Menaquinone 8 + trimethylamine  (cytoplasm)
   Genes: unknown gene and HK39_RS12375 and (HK39_RS22805 or HK39_RS22810)
   MetaNetX MNXR26708

26. Dimethyl sulfoxide reductase (Demethylmenaquinol 8), EC 1.8.5.3
   2-Demethylmenaquinol 8 + Dimethyl sulfoxide => 2-Demethylmenaquinone 8 + Dimethyl sulfide + H2O  (cytoplasm)
   Genes: (HK39_RS22810 or HK39_RS22805) and HK39_RS12375 and unknown gene
   MetaNetX MNXR26772

27. NADH dehydrogenase (demethylmenaquinone-8 & 2.8 protons), periplasmatic
   2-Demethylmenaquinone 8 [cytoplasm] + 3.8 H+ [cytoplasm] + NADH [cytoplasm] => 2-Demethylmenaquinol 8 [cytoplasm] + 2.8 H+ [periplasm] + NAD+ [cytoplasm]

28. Trimethylamine N-oxide reductase (demethylmenaquinol 8), EC 1.6.6.9
   2-Demethylmenaquinol 8 + H+ + Trimethylamine N-oxide => 2-Demethylmenaquinone 8 + H2O + trimethylamine  (cytoplasm)
   Genes: HK39_RS12375 and unknown gene and (HK39_RS22810 or HK39_RS22805)
   MetaNetX MNXR26771

29. NADH dehydrogenase (demethylmenaquinone-8 & 0 protons), EC 1.6.5.3
   2-Demethylmenaquinone 8 + H+ + NADH => 2-Demethylmenaquinol 8 + NAD+  (cytoplasm)
   Genes: HK39_RS17095 or WP_002900778.1
   MetaNetX MNXR26765

Genes: HK39_RS12375, HK39_RS22810, HK39_RS22805, WP_004151832.1, WP_002898293.1, HK39_RS02995, HK39_RS24990, WP_002915347.1, HK39_RS05385, HK39_RS07780, HK39_RS24130, WP_002898475.1, WP_002922904.1, HK39_RS08315, HK39_RS17095, WP_002900778.1, HK39_RS10480, HK39_RS13850, HK39_RS0127405, HK39_RS13845, WP_002920554.1

Subsystem: Respiration